Carotenoid biosynthesis in Polymorphum gilvum SL003B-26A1
Subsystem of KBase model GCF_000192745.1, a genome-scale metabolic model of Polymorphum gilvum SL003B-26A1. It holds 3 reactions and 1 gene.
The model file names no subsystems; reactions are grouped by the subsystem or pathway that their identifiers have in BiGG, VMH, KEGG or MetaCyc, so a group may be only a fragment of its pathway.

- 2 Geranylgeranyl diphosphate -> PPi + H+ + Prephytoene diphosphate in the cytosol. Geranylgeranyl-diphosphate:geranylgeranyl-diphosphate geranylgeranyltransferase (EC 2.5.1.32, 2.5.1.99), encoded by SL003B_RS11170. KEGG R02065.
- Prephytoene diphosphate -> PPi + H+ + 15-cis-Phytoene in the cytosol. prephytoene diphosphate:geranylgeranyl-diphosphate geranylgeranyltransferase (EC 2.5.1.32), encoded by SL003B_RS11170. KEGG R04218.
- Prephytoene diphosphate -> PPi + H+ + Phytoene in the cytosol. prephytoene diphosphate:geranylgeranyl-diphosphate geranylgeranyltransferase (EC 2.5.1.32), encoded by SL003B_RS11170. KEGG R07270.